One subsystem of Nostoc-punctiforme (paromita98/RECONSTRUCTION-OF-GENOME-SCALE-METABOLIC-MODEL), a genome-scale metabolic model of Nostoc punctiforme: 4 reactions and 3 genes.

1. pyruvate:thiamin diphosphate acetaldehydetransferase (decarboxylating), EC 2.2.1.6, 4.1.3.18
   H+ + Pyruvate + TPP -> CO2 + 2-Hydroxyethyl-ThPP  (cytosol)
   Genes: NC_010628_1_2128811_2127060 or NC_010628_1_5748961_5747357 or NC_010628_1_2590894_2592600
   KEGG R00014; MetaNetX MNXR102428

2. rxn00544, EC 4.1.1.1
   TPP + Acetaldehyde <-> 2-Hydroxyethyl-ThPP  (cytosol)
   Genes: NC_010628_1_2590894_2592600
   KEGG R00755; MetaNetX MNXR102421

3. pyruvate carboxy-lyase (acetaldehyde-forming), EC 4.1.1.1
   H+ + Pyruvate -> CO2 + Acetaldehyde  (cytosol)
   Genes: NC_010628_1_2590894_2592600
   KEGG R00224; MetaNetX MNXR103379

4. 4-Methyl-2-oxopentanoate decarboxylase, EC 4.1.1.1
   H+ + 4MOP -> CO2 + 3-Methylbutanal  (cytosol)
   Genes: NC_010628_1_2590894_2592600
   MetaNetX MNXR95033

Genes: NC_010628_1_2128811_2127060, NC_010628_1_5748961_5747357, NC_010628_1_2590894_2592600

Subsystem: acetaldehyde biosynthesis II